Arginine and proline metabolism in Streptococcus agalactiae A909
Subsystem of AGORA 1.03 Streptococcus agalactiae A909, a genome-scale metabolic model of Streptococcus agalactiae A909. It holds 20 reactions and 15 genes.

1. 1-Pyrroline-4-hydroxy-2-carboxylate aminohydrolase (decyclizing)
   1-Pyrroline-4-hydroxy-2-carboxylate + Water + proton <-> 2,5-Dioxopentanoate + Ammonium  (cytosol)
   Genes: g.352.peg.1742

2. Adenosylmethionine decarboxylase
   S-Adenosyl-L-methionine + proton <-> S-Adenosylmethioninamine + carbon dioxide  (cytosol)

3. Arginine deiminase
   L-argininium(1+) + Water -> L-citrulline + Ammonium  (cytosol)
   Genes: g.352.peg.1396 or g.352.peg.1396

4. Carbamate kinase, EC 2.7.2.2
   ATP + carbon dioxide + Ammonium <-> ADP + Carbamoyl phosphate + 2 proton  (cytosol)
   Genes: g.352.peg.1764 or g.352.peg.1084

5. N-acetylornithine carbamoyltransferase
   N(2)-acetyl-L-ornithine + Carbamoyl phosphate -> N-Acetyl-L-citrulline + hydrogenphosphate  (cytosol)
   Genes: 205921.3.peg.1212 or 205921.3.peg.1331

6. N-succinyl-L-ornithine transcarbamylase
   Carbamoyl phosphate + N2-Succinyl-L-ornithine -> hydrogenphosphate + N-succinyl-L-citrulline  (cytosol)

7. N-succinyl-L-citrulline desuccinylase (spontaneous)
   Water + N-succinyl-L-citrulline -> L-citrulline + proton + Succinate  (cytosol)

8. putative succinylornthine synthesis (hypothetical reaction)
   Ornithine + Succinate -> Water + N2-Succinyl-L-ornithine  (cytosol)

9. L-Erythro-4-Hydroxyglutamate:2-Oxoglutarate Aminotransferase, EC 2.6.1.23
   2-Oxoglutarate + erythro-4-hydroxy-L-glutamate(1-) -> 4-hydroxy-2-oxoglutarate(2-) + L-glutamate(1-)  (cytosol)
   Genes: g.352.peg.1563

10. 2-dehydro-3-deoxy-phosphogluconate aldolase, EC 4.1.3.16, 4.1.3.42
   4-hydroxy-2-oxoglutarate(2-) <-> glyoxylate + pyruvate  (cytosol)
   Genes: (g.352.peg.1599 and g.352.peg.1599) or g.352.peg.1599

11. glutamate 5-kinase, EC 2.7.2.11
   ATP + L-glutamate(1-) -> ADP + L-Glutamate 5-phosphate  (cytosol)
   Genes: 205921.3.peg.280

12. Glutamate-5-semialdehyde dehydrogenase, reversible
   L-Glutamate 5-phosphate + proton + Nicotinamide adenine dinucleotide phosphate - reduced <-> L-Glutamate 5-semialdehyde + Nicotinamide adenine dinucleotide phosphate + hydrogenphosphate  (cytosol)
   Genes: 205921.3.peg.281

13. ornithine transacetylase, EC 2.3.1.35
   N(2)-acetyl-L-ornithine + L-glutamate(1-) <-> N-acetyl-L-glutamate(2-) + Ornithine  (cytosol)
   Genes: 205921.3.peg.1986

14. ornithine transaminase, EC 2.6.1.13
   2-Oxoglutarate + Ornithine -> L-Glutamate 5-semialdehyde + L-glutamate(1-)  (cytosol)

15. gamma-glutamyl-gamma aminobutyric acid dehydrogenase, EC 1.2.1.-
   gamma-glutamyl-gamma-butyraldehyde + Water + Nicotinamide adenine dinucleotide phosphate <-> gamma-glutamyl-gamma aminobutyric acid + 2 proton + Nicotinamide adenine dinucleotide phosphate - reduced  (cytosol)
   Genes: g.352.peg.399

16. Gamma-glutamyl-gamma aminobutyric acid dehydrogenase, NAD
   gamma-glutamyl-gamma-butyraldehyde + Water + Nicotinamide adenine dinucleotide <-> gamma-glutamyl-gamma aminobutyric acid + 2 proton + Nicotinamide adenine dinucleotide - reduced  (cytosol)
   Genes: g.352.peg.399

17. methylthioadenosine nucleosidase, EC 3.2.2.16, 3.2.2.9
   5-Methylthioadenosine + Water -> 5-Methylthio-D-ribose + Adenine  (cytosol)
   Genes: g.352.peg.266 and g.352.peg.266

18. L-ProlineNADP+ 5-oxidoreductase
   Nicotinamide adenine dinucleotide phosphate + L-proline <-> 1-Pyrroline-5-carboxylate + 2 proton + Nicotinamide adenine dinucleotide phosphate - reduced  (cytosol)
   Genes: 205921.3.peg.180

19. L-ProlineNAD+ 5-Oxidoreductase, EC 1.5.1.2, 1.5.99.8
   Nicotinamide adenine dinucleotide + L-proline -> 1-Pyrroline-5-carboxylate + 2 proton + Nicotinamide adenine dinucleotide - reduced  (cytosol)
   Genes: g.352.peg.809

20. Succinylarginine dihydrolase, EC 3.5.3.23
   2 Water + 2 proton + N2-Succinyl-L-arginine -> carbon dioxide + 2 Ammonium + N2-Succinyl-L-ornithine  (cytosol)
   Genes: g.352.peg.1396

Genes: g.352.peg.1742, 205921.3.peg.1212, 205921.3.peg.1331, g.352.peg.1396, g.352.peg.1764, g.352.peg.1084, g.352.peg.1599, g.352.peg.1563, 205921.3.peg.281, g.352.peg.399, 205921.3.peg.280, g.352.peg.266, 205921.3.peg.1986, 205921.3.peg.180, g.352.peg.809